AGORA2 Staphylococcus aureus M0510: Tryptophan metabolism
Organism: Staphylococcus aureus M0510
9 reactions and 14 genes.

- 2 Acetyl-CoA <-> Acetoacetyl-CoA + Coenzyme A in the cytosol. Acetyl Coenzyme A C-Acetyltransferase (EC 2.3.1.9), encoded by (UIE_RS17220 or UIE_RS04535 or UIE_RS16620) or (UIE_RS04535 or UIE_RS17220). Rhea 21039; KEGG R00238; MetaNetX MNXR95194.
- chorismate + L-glutamine -> anthranilate + L-glutamate + proton + Pyruvate in the cytosol. anthranilate synthase (EC 4.1.3.27), encoded by 1158533.3.878_1.peg or 1158533.3.879_2.peg. MetaNetX MNXR32743.
- anthranilate + 5-Phospho-alpha-D-ribose 1-diphosphate -> Diphosphate + N-(5-Phospho-D-ribosyl)anthranilate in the cytosol. anthranilate phosphoribosyltransferase (EC 2.4.2.18), encoded by 1158533.3.880_5.peg. MetaNetX MNXR68365.
- N-(5-Phospho-D-ribosyl)anthranilate <-> 1-(2-Carboxyphenylamino)-1-deoxy-D-ribulose 5-phosphate in the cytosol. phosphoribosylanthranilate isomerase (EC 5.3.1.24), encoded by 1158533.3.882_6.peg. MetaNetX MNXR4422.
- 1-(2-Carboxyphenylamino)-1-deoxy-D-ribulose 5-phosphate + proton -> C-(3-Indolyl)-glycerol 3-phosphate + Carbon dioxide + Water in the cytosol. indole-3-glycerol-phosphate synthase (EC 4.1.1.48), encoded by 1158533.3.881_9.peg. MetaNetX MNXR3091.
- C-(3-Indolyl)-glycerol 3-phosphate + L-serine -> Glyceraldehyde 3-phosphate + Water + L-tryptophan in the cytosol. tryptophan synthase (indoleglycerol phosphate) (EC 4.2.1.20), encoded by 1158533.3.883_11.peg or 1158533.3.884_10.peg. MetaNetX MNXR7565.
- C-(3-Indolyl)-glycerol 3-phosphate <-> Glyceraldehyde 3-phosphate + Indole in the cytosol. (1S,2R)-1-C-(indol-3-yl)glycerol 3-phosphate (EC 4.2.1.20), encoded by UIE_RS08580 and UIE_RS08585. MetaNetX MNXR9546.
- Indole + L-serine -> Water + L-tryptophan in the cytosol. tryptophan synthase (indole) (EC 4.2.1.122, 4.2.1.20), encoded by UIE_RS08585 and UIE_RS08580.
- chorismate + Ammonium -> anthranilate + Water + proton + Pyruvate in the cytosol. anthranilate synthase 2 (EC 4.1.3.27), encoded by UIE_RS08555 and UIE_RS08560. MetaNetX MNXR81688.